One subsystem of Male whole body metabolic reconstruction, Harvey. (Digital-Metabolic-Twin-Centre/gpuGEM), a genome-scale metabolic model of Homo sapiens: 47122 reactions and 439 genes (part 63 of 230).
The model file names no subsystems; reactions are grouped by the subsystem or pathway that their identifiers have in BiGG, VMH, KEGG or MetaCyc, so a group may be only a fragment of its pathway.

reaction | equation | compartment | EC | gene rule | PMID
Kidney_EX_C14825(e)_[u] | Kidney_C14825 [extracellular space] → C14825 [compartment u] | several | - | - | -
Liver_C14826ATP | Liver_h2o [cytosol] + Liver_atp [cytosol] + Liver_C14826 [cytosol] → Liver_h [cytosol] + Liver_adp [cytosol] + Liver_pi [cytosol] + Liver_C14826 [extracellular space] | several | - | - | -
Liver_C14826td | Liver_C14826 [cytosol] ⇌ Liver_C14826 [extracellular space] | several | - | - | -
Liver_EX_C14826(e)_[bc] | Liver_C14826 [extracellular space] ⇌ C14826 [bc] | several | - | - | -
Kidney_EX_C14826(e)_[bc] | C14826 [bc] → Kidney_C14826 [extracellular space] | several | - | - | -
Kidney_EX_C14826(e)_[bcK] | Kidney_C14826 [extracellular space] → Kidney_C14826 [bcK] | several | - | - | -
Kidney_EX_C14826[bcK]_[bc] | Kidney_C14826 [bcK] → C14826 [bc] | several | - | - | -
BBB_C14826[CSF]upt | C14826 [bc] → C14826 [csf] | several | - | - | -
BBB_C14826[CSF]exp | C14826 [csf] → C14826 [bc] | several | - | - | -
Kidney_EX_C14826(e)_[u] | Kidney_C14826 [extracellular space] → C14826 [compartment u] | several | - | - | -
Liver_CE0328t | Liver_h2o [cytosol] + Liver_atp [cytosol] + Liver_crvnc [cytosol] → Liver_h [cytosol] + Liver_adp [cytosol] + Liver_pi [cytosol] + Liver_crvnc [extracellular space] | several | - | - | -
Liver_CE1243ATP | Liver_h2o [cytosol] + Liver_atp [cytosol] + Liver_CE1243 [cytosol] → Liver_h [cytosol] + Liver_adp [cytosol] + Liver_pi [cytosol] + Liver_CE1243 [extracellular space] | several | - | - | -
Liver_EX_CE1243(e)_[bc] | Liver_CE1243 [extracellular space] ⇌ CE1243 [bc] | several | - | - | -
Kidney_EX_CE1243(e)_[bc] | CE1243 [bc] → Kidney_CE1243 [extracellular space] | several | - | - | -
Kidney_EX_CE1243(e)_[u] | Kidney_CE1243 [extracellular space] → CE1243 [compartment u] | several | - | - | -
Kidney_EX_CE1243(e)_[bcK] | Kidney_CE1243 [extracellular space] → Kidney_CE1243 [bcK] | several | - | - | -
Kidney_EX_CE1243[bcK]_[bc] | Kidney_CE1243 [bcK] → CE1243 [bc] | several | - | - | -
BBB_CE1243[CSF]upt | CE1243 [bc] → CE1243 [csf] | several | - | - | -
Brain_EX_CE1243(e)_[csf] | Brain_CE1243 [extracellular space] ⇌ CE1243 [csf] | several | - | - | -
BBB_CE1243[CSF]exp | CE1243 [csf] → CE1243 [bc] | several | - | - | -
Liver_CE1297t | Liver_h2o [cytosol] + Liver_atp [cytosol] + Liver_CE1297 [cytosol] → Liver_h [cytosol] + Liver_adp [cytosol] + Liver_pi [cytosol] + Liver_CE1297 [extracellular space] | several | - | - | -
Liver_CE1297td | Liver_CE1297 [cytosol] ⇌ Liver_CE1297 [extracellular space] | several | - | - | -
Liver_EX_CE1297(e)_[bc] | Liver_CE1297 [extracellular space] ⇌ CE1297 [bc] | several | - | - | -
Kidney_EX_CE1297(e)_[bc] | CE1297 [bc] → Kidney_CE1297 [extracellular space] | several | - | - | -
Kidney_EX_CE1297(e)_[bcK] | Kidney_CE1297 [extracellular space] → Kidney_CE1297 [bcK] | several | - | - | -
Kidney_EX_CE1297[bcK]_[bc] | Kidney_CE1297 [bcK] → CE1297 [bc] | several | - | - | -
Kidney_EX_CE1297(e)_[u] | Kidney_CE1297 [extracellular space] → CE1297 [compartment u] | several | - | - | -
Liver_CE2510t | Liver_h2o [cytosol] + Liver_atp [cytosol] + Liver_CE2510 [cytosol] → Liver_h [cytosol] + Liver_adp [cytosol] + Liver_pi [cytosol] + Liver_CE2510 [extracellular space] | several | - | - | -
Liver_CE2510ABCt | Liver_h2o [cytosol] + Liver_atp [cytosol] + Liver_CE2510 [extracellular space] → Liver_h [cytosol] + Liver_adp [cytosol] + Liver_pi [cytosol] + Liver_CE2510 [cytosol] | several | - | SLC27A1 or SLC27A2 or SLC27A3 or SLC27A4 or SLC27A5 or SLC27A6 | -
Liver_CE2513ATP | Liver_h2o [cytosol] + Liver_atp [cytosol] + Liver_nrvnc [cytosol] → Liver_h [cytosol] + Liver_adp [cytosol] + Liver_pi [cytosol] + Liver_nrvnc [extracellular space] | several | - | - | -
Liver_NRVNCABCt | Liver_h2o [cytosol] + Liver_atp [cytosol] + Liver_nrvnc [extracellular space] → Liver_h [cytosol] + Liver_adp [cytosol] + Liver_pi [cytosol] + Liver_nrvnc [cytosol] | several | - | SLC27A1 or SLC27A2 or SLC27A3 or SLC27A4 or SLC27A5 or SLC27A6 | -
Liver_CE2537ATP | Liver_h2o [cytosol] + Liver_atp [cytosol] + Liver_CE2537 [cytosol] → Liver_h [cytosol] + Liver_adp [cytosol] + Liver_pi [cytosol] + Liver_CE2537 [extracellular space] | several | - | - | -
Liver_CE2537ABCt | Liver_h2o [cytosol] + Liver_atp [cytosol] + Liver_CE2537 [extracellular space] → Liver_h [cytosol] + Liver_adp [cytosol] + Liver_pi [cytosol] + Liver_CE2537 [cytosol] | several | - | SLC27A1 or SLC27A2 or SLC27A3 or SLC27A4 or SLC27A5 or SLC27A6 | -
Liver_CE7082ATP | Liver_h2o [cytosol] + Liver_atp [cytosol] + Liver_CE7082 [cytosol] → Liver_h [cytosol] + Liver_adp [cytosol] + Liver_pi [cytosol] + Liver_CE7082 [extracellular space] | several | - | - | -
Liver_CE7082UPKt | Liver_CE7082 [extracellular space] → Liver_CE7082 [cytosol] | several | - | - | -
Liver_CE7083t | Liver_h2o [cytosol] + Liver_atp [cytosol] + Liver_CE7083 [cytosol] → Liver_h [cytosol] + Liver_adp [cytosol] + Liver_pi [cytosol] + Liver_CE7083 [extracellular space] | several | - | - | -
Liver_EX_CE7083(e)_[bc] | Liver_CE7083 [extracellular space] ⇌ CE7083 [bc] | several | - | - | -
Kidney_EX_CE7083(e)_[bc] | CE7083 [bc] → Kidney_CE7083 [extracellular space] | several | - | - | -
Kidney_EX_CE7083(e)_[u] | Kidney_CE7083 [extracellular space] → CE7083 [compartment u] | several | - | - | -
Kidney_EX_CE7083(e)_[bcK] | Kidney_CE7083 [extracellular space] → Kidney_CE7083 [bcK] | several | - | - | -
Kidney_EX_CE7083[bcK]_[bc] | Kidney_CE7083 [bcK] → CE7083 [bc] | several | - | - | -
Liver_DODECANACt | Liver_h2o [cytosol] + Liver_atp [cytosol] + Liver_dodecanac [cytosol] → Liver_h [cytosol] + Liver_adp [cytosol] + Liver_pi [cytosol] + Liver_dodecanac [extracellular space] | several | - | - | -
Liver_DODECANACtd | Liver_dodecanac [cytosol] ⇌ Liver_dodecanac [extracellular space] | several | - | - | -
Liver_EX_dodecanac(e)_[bc] | Liver_dodecanac [extracellular space] ⇌ dodecanac [bc] | several | - | - | -
Heart_EX_dodecanac(e)_[bc] | Heart_dodecanac [extracellular space] ⇌ dodecanac [bc] | several | - | - | -
Kidney_EX_dodecanac(e)_[bc] | dodecanac [bc] → Kidney_dodecanac [extracellular space] | several | - | - | -
Kidney_EX_dodecanac(e)_[bcK] | Kidney_dodecanac [extracellular space] → Kidney_dodecanac [bcK] | several | - | - | -
Kidney_EX_dodecanac[bcK]_[bc] | Kidney_dodecanac [bcK] → dodecanac [bc] | several | - | - | -
Kidney_EX_dodecanac(e)_[u] | Kidney_dodecanac [extracellular space] → dodecanac [compartment u] | several | - | - | -
Liver_HEXDIACATP | Liver_h2o [cytosol] + Liver_atp [cytosol] + Liver_hexdiac [cytosol] → Liver_h [cytosol] + Liver_adp [cytosol] + Liver_pi [cytosol] + Liver_hexdiac [extracellular space] | several | - | - | -
Liver_EX_hexdiac(e)_[bc] | Liver_hexdiac [extracellular space] ⇌ hexdiac [bc] | several | - | - | -
Kidney_EX_hexdiac(e)_[bc] | hexdiac [bc] → Kidney_hexdiac [extracellular space] | several | - | - | -
Kidney_HEXDIACtd | Kidney_hexdiac [cytosol] ⇌ Kidney_hexdiac [extracellular space] | several | - | - | -
Kidney_EX_hexdiac(e)_[bcK] | Kidney_hexdiac [extracellular space] → Kidney_hexdiac [bcK] | several | - | - | -
Kidney_EX_hexdiac[bcK]_[bc] | Kidney_hexdiac [bcK] → hexdiac [bc] | several | - | - | -
Lung_EX_hexdiac(e)_[bc] | Lung_hexdiac [extracellular space] ⇌ hexdiac [bc] | several | - | - | -
Thyroidgland_EX_hexdiac(e)_[bc] | Thyroidgland_hexdiac [extracellular space] ⇌ hexdiac [bc] | several | - | - | -
Kidney_EX_hexdiac(e)_[u] | Kidney_hexdiac [extracellular space] → hexdiac [compartment u] | several | - | - | -
Liver_LTHSTRLABCt | Liver_h2o [cytosol] + Liver_atp [cytosol] + Liver_lthstrl [cytosol] → Liver_h [cytosol] + Liver_adp [cytosol] + Liver_pi [cytosol] + Liver_lthstrl [extracellular space] | several | - | - | -
Liver_LTHSTRLt | Liver_lthstrl [cytosol] ⇌ Liver_lthstrl [extracellular space] | several | - | - | -
Liver_EX_lthstrl(e)_[bc] | Liver_lthstrl [extracellular space] ⇌ lthstrl [bc] | several | - | - | -
Kidney_EX_lthstrl(e)_[bc] | lthstrl [bc] → Kidney_lthstrl [extracellular space] | several | - | - | -
Kidney_LTHSTRLt | Kidney_lthstrl [cytosol] ⇌ Kidney_lthstrl [extracellular space] | several | - | - | -
Kidney_EX_lthstrl(e)_[u] | Kidney_lthstrl [extracellular space] → lthstrl [compartment u] | several | - | - | -
Kidney_EX_lthstrl(e)_[bcK] | Kidney_lthstrl [extracellular space] → Kidney_lthstrl [bcK] | several | - | - | -
Kidney_EX_lthstrl[bcK]_[bc] | Kidney_lthstrl [bcK] → lthstrl [bc] | several | - | - | -
Spleen_EX_lthstrl(e)_[bc] | Spleen_lthstrl [extracellular space] ⇌ lthstrl [bc] | several | - | - | -
Skin_EX_lthstrl(e)_[bc] | Skin_lthstrl [extracellular space] ⇌ lthstrl [bc] | several | - | - | -
Heart_EX_lthstrl(e)_[bc] | Heart_lthstrl [extracellular space] ⇌ lthstrl [bc] | several | - | - | -
Thyroidgland_EX_lthstrl(e)_[bc] | Thyroidgland_lthstrl [extracellular space] ⇌ lthstrl [bc] | several | - | - | -
Pthyroidgland_EX_lthstrl(e)_[bc] | Pthyroidgland_lthstrl [extracellular space] ⇌ lthstrl [bc] | several | - | - | -
Stomach_EX_lthstrl(e)_[bc] | Stomach_lthstrl [extracellular space] ⇌ lthstrl [bc] | several | - | - | -
Bcells_EX_lthstrl(e)_[bc] | Bcells_lthstrl [extracellular space] ⇌ lthstrl [bc] | several | - | - | -
CD4Tcells_EX_lthstrl(e)_[bc] | CD4Tcells_lthstrl [extracellular space] ⇌ lthstrl [bc] | several | - | - | -
Nkcells_EX_lthstrl(e)_[bc] | Nkcells_lthstrl [extracellular space] ⇌ lthstrl [bc] | several | - | - | -
Monocyte_EX_lthstrl(e)_[bc] | Monocyte_lthstrl [extracellular space] ⇌ lthstrl [bc] | several | - | - | -
Platelet_EX_lthstrl(e)_[bc] | Platelet_lthstrl [extracellular space] ⇌ lthstrl [bc] | several | - | - | -
BBB_LTHSTRL[CSF]upt | lthstrl [bc] → lthstrl [csf] | several | - | - | -
BBB_LTHSTRL[CSF]exp | lthstrl [csf] → lthstrl [bc] | several | - | - | -
Adipocytes_EX_lthstrl(e)_[bc] | Adipocytes_lthstrl [extracellular space] ⇌ lthstrl [bc] | several | - | - | -
Scord_EX_lthstrl(e)_[csf] | Scord_lthstrl [extracellular space] ⇌ lthstrl [csf] | several | - | - | -
Liver_TETDECA511ACt | Liver_h2o [cytosol] + Liver_atp [cytosol] + Liver_tetdeca511ac [cytosol] → Liver_h [cytosol] + Liver_adp [cytosol] + Liver_pi [cytosol] + Liver_tetdeca511ac [extracellular space] | several | - | - | -
Liver_TETDECA511ACtd | Liver_tetdeca511ac [cytosol] ⇌ Liver_tetdeca511ac [extracellular space] | several | - | - | -
Liver_EX_tetdeca511ac(e)_[bc] | Liver_tetdeca511ac [extracellular space] ⇌ tetdeca511ac [bc] | several | - | - | -
Kidney_EX_tetdeca511ac(e)_[bc] | tetdeca511ac [bc] → Kidney_tetdeca511ac [extracellular space] | several | - | - | -
Kidney_EX_tetdeca511ac(e)_[bcK] | Kidney_tetdeca511ac [extracellular space] → Kidney_tetdeca511ac [bcK] | several | - | - | -
Kidney_EX_tetdeca511ac[bcK]_[bc] | Kidney_tetdeca511ac [bcK] → tetdeca511ac [bc] | several | - | - | -
Kidney_EX_tetdeca511ac(e)_[u] | Kidney_tetdeca511ac [extracellular space] → tetdeca511ac [compartment u] | several | - | - | -
Liver_THRNTt | Liver_h2o [cytosol] + Liver_atp [cytosol] + Liver_thrnt [cytosol] → Liver_h [cytosol] + Liver_adp [cytosol] + Liver_pi [cytosol] + Liver_thrnt [extracellular space] | several | - | - | -
Liver_EX_thrnt(e)_[bc] | Liver_thrnt [extracellular space] ⇌ thrnt [bc] | several | - | - | -
Kidney_EX_thrnt(e)_[bc] | thrnt [bc] → Kidney_thrnt [extracellular space] | several | - | - | -
Kidney_EX_thrnt(e)_[u] | Kidney_thrnt [extracellular space] → thrnt [compartment u] | several | - | - | -
Kidney_EX_thrnt(e)_[bcK] | Kidney_thrnt [extracellular space] → Kidney_thrnt [bcK] | several | - | - | -
Kidney_EX_thrnt[bcK]_[bc] | Kidney_thrnt [bcK] → thrnt [bc] | several | - | - | -
Liver_TTDCEAATP | Liver_h2o [cytosol] + Liver_atp [cytosol] + Liver_ttdcea [cytosol] → Liver_h [cytosol] + Liver_adp [cytosol] + Liver_pi [cytosol] + Liver_ttdcea [extracellular space] | several | - | - | -
Liver_TTDCEAt | Liver_ttdcea [cytosol] ⇌ Liver_ttdcea [extracellular space] | several | - | - | -
Liver_EX_ttdcea(e)_[bc] | Liver_ttdcea [extracellular space] ⇌ ttdcea [bc] | several | - | - | -
Kidney_EX_ttdcea(e)_[bc] | ttdcea [bc] → Kidney_ttdcea [extracellular space] | several | - | - | -
Kidney_EX_ttdcea(e)_[u] | Kidney_ttdcea [extracellular space] → ttdcea [compartment u] | several | - | - | -
Kidney_EX_ttdcea(e)_[bcK] | Kidney_ttdcea [extracellular space] → Kidney_ttdcea [bcK] | several | - | - | -
Kidney_EX_ttdcea[bcK]_[bc] | Kidney_ttdcea [bcK] → ttdcea [bc] | several | - | - | -
BBB_TTDCEA[CSF]upt | ttdcea [bc] → ttdcea [csf] | several | - | - | -
Scord_EX_ttdcea(e)_[csf] | Scord_ttdcea [extracellular space] ⇌ ttdcea [csf] | several | - | - | -
BBB_TTDCEA[CSF]exp | ttdcea [csf] → ttdcea [bc] | several | - | - | -
Adipocytes_EX_ttdcea(e)_[bc] | Adipocytes_ttdcea [extracellular space] ⇌ ttdcea [bc] | several | - | - | -
Liver_TXB2t | Liver_h2o [cytosol] + Liver_atp [cytosol] + Liver_txb2 [cytosol] → Liver_h [cytosol] + Liver_adp [cytosol] + Liver_pi [cytosol] + Liver_txb2 [extracellular space] | several | - | - | -
Liver_EX_txb2(e)_[bc] | Liver_txb2 [extracellular space] ⇌ txb2 [bc] | several | - | - | -
Kidney_EX_txb2(e)_[bc] | txb2 [bc] → Kidney_txb2 [extracellular space] | several | - | - | -
Kidney_EX_txb2(e)_[u] | Kidney_txb2 [extracellular space] → txb2 [compartment u] | several | - | - | -
Kidney_EX_txb2(e)_[bcK] | Kidney_txb2 [extracellular space] → Kidney_txb2 [bcK] | several | - | - | -
Kidney_EX_txb2[bcK]_[bc] | Kidney_txb2 [bcK] → txb2 [bc] | several | - | - | -
Liver_DDCAFATP | Liver_h2o [cytosol] + Liver_atp [cytosol] + Liver_ddca [cytosol] → Liver_h [cytosol] + Liver_adp [cytosol] + Liver_pi [cytosol] + Liver_ddca [extracellular space] | several | - | - | -
Liver_DDCAte | Liver_ddca [cytosol] ⇌ Liver_ddca [extracellular space] | several | - | SLC27A2 | -
Liver_EX_ddca(e)_[bc] | Liver_ddca [extracellular space] ⇌ ddca [bc] | several | - | - | -
Colon_EX_ddca(e)_[bc] | ddca [bc] → Colon_ddca [extracellular space] | several | - | - | -
Colon_DDCAte | Colon_ddca [cytosol] ⇌ Colon_ddca [extracellular space] | several | - | SLC27A2 | -
Pancreas_EX_ddca(e)_[bc] | ddca [bc] → Pancreas_ddca [extracellular space] | several | - | - | -
Pancreas_DDCAte | Pancreas_ddca [cytosol] ⇌ Pancreas_ddca [extracellular space] | several | - | SLC27A2 | -
Kidney_EX_ddca(e)_[bc] | ddca [bc] → Kidney_ddca [extracellular space] | several | - | - | -
Kidney_DDCAte | Kidney_ddca [cytosol] ⇌ Kidney_ddca [extracellular space] | several | - | SLC27A2 | -
Kidney_EX_ddca(e)_[u] | Kidney_ddca [extracellular space] → ddca [compartment u] | several | - | - | -
Kidney_EX_ddca(e)_[bcK] | Kidney_ddca [extracellular space] → Kidney_ddca [bcK] | several | - | - | -
Kidney_EX_ddca[bcK]_[bc] | Kidney_ddca [bcK] → ddca [bc] | several | - | - | -
Agland_EX_ddca(e)_[bc] | Agland_ddca [extracellular space] ⇌ ddca [bc] | several | - | - | -
Platelet_EX_ddca(e)_[bc] | Platelet_ddca [extracellular space] ⇌ ddca [bc] | several | - | - | -
BBB_DDCA[CSF]upt | ddca [bc] → ddca [csf] | several | - | - | -
BBB_DDCA[CSF]exp | ddca [csf] → ddca [bc] | several | - | - | -
Stomach_EX_ddca(e)_[bc] | Stomach_ddca [extracellular space] ⇌ ddca [bc] | several | - | - | -
Adipocytes_EX_ddca(e)_[bc] | Adipocytes_ddca [extracellular space] ⇌ ddca [bc] | several | - | - | -
Scord_EX_ddca(e)_[csf] | Scord_ddca [extracellular space] ⇌ ddca [csf] | several | - | - | -
Kidney_DDCAte[bcK] | Kidney_ddca [cytosol] ⇌ Kidney_ddca [bcK] | several | - | SLC27A2 | -
Liver_NORMETEVESSte | 2 Liver_h2o [cytosol] + 2 Liver_atp [cytosol] + 3 Liver_normete_L [cytosol] → 2 Liver_h [cytosol] + 2 Liver_adp [cytosol] + 2 Liver_pi [cytosol] + 3 Liver_normete_L [extracellular space] | several | - | - | -
Liver_H2Ot | Liver_h2o [extracellular space] ⇌ Liver_h2o [cytosol] | several | - | - | -
Liver_PAFABCt | Liver_h2o [cytosol] + Liver_atp [cytosol] + Liver_paf_hs [cytosol] → Liver_h [cytosol] + Liver_adp [cytosol] + Liver_pi [cytosol] + Liver_paf_hs [extracellular space] | several | - | ABCB4 or ABCA1 or ATP8B1 or ATP8B2 or ATP10A | -
Liver_PAFt1 | Liver_paf_hs [extracellular space] → Liver_paf_hs [cytosol] | several | - | - | -
Liver_PCHLN225_HSABCt | Liver_h2o [cytosol] + Liver_atp [cytosol] + Liver_pcholn226_hs [cytosol] → Liver_h [cytosol] + Liver_adp [cytosol] + Liver_pi [cytosol] + Liver_pcholn226_hs [extracellular space] | several | - | ABCB4 or ABCA1 or ATP8B1 or ATP8B2 or ATP10A | -
Liver_PCHLN225_HSt1e | Liver_pcholn226_hs [extracellular space] → Liver_pcholn226_hs [cytosol] | several | - | - | -
Liver_PCHOL2LINL_HSABCt | Liver_h2o [cytosol] + Liver_atp [cytosol] + Liver_pchol2linl_hs [cytosol] → Liver_h [cytosol] + Liver_adp [cytosol] + Liver_pi [cytosol] + Liver_pchol2linl_hs [extracellular space] | several | - | ABCB4 or ABCA1 or ATP8B1 or ATP8B2 or ATP10A | -
Liver_PCHOL2LINL_HSt1e | Liver_pchol2linl_hs [extracellular space] → Liver_pchol2linl_hs [cytosol] | several | - | - | -
Liver_PCHOL2OLE_HSABCt | Liver_h2o [cytosol] + Liver_atp [cytosol] + Liver_pchol2ole_hs [cytosol] → Liver_h [cytosol] + Liver_adp [cytosol] + Liver_pi [cytosol] + Liver_pchol2ole_hs [extracellular space] | several | - | ABCB4 or ABCA1 or ATP8B1 or ATP8B2 or ATP10A | -
Liver_PCHOL2OLE_HSt1e | Liver_pchol2ole_hs [extracellular space] → Liver_pchol2ole_hs [cytosol] | several | - | - | -
Liver_PCHOL2STE_HSABCt | Liver_h2o [cytosol] + Liver_atp [cytosol] + Liver_pchol2ste_hs [cytosol] → Liver_h [cytosol] + Liver_adp [cytosol] + Liver_pi [cytosol] + Liver_pchol2ste_hs [extracellular space] | several | - | ABCB4 or ABCA1 or ATP8B1 or ATP8B2 or ATP10A | -
Liver_PCHOL2STE_HSt1e | Liver_pchol2ste_hs [extracellular space] → Liver_pchol2ste_hs [cytosol] | several | - | - | -
Liver_PCHOLAR_HSABCt | Liver_h2o [cytosol] + Liver_atp [cytosol] + Liver_pcholar_hs [cytosol] → Liver_h [cytosol] + Liver_adp [cytosol] + Liver_pi [cytosol] + Liver_pcholar_hs [extracellular space] | several | - | ABCB4 or ABCA1 or ATP8B1 or ATP8B2 or ATP10A | -
Liver_PCHOLAR_HSt1e | Liver_pcholar_hs [extracellular space] → Liver_pcholar_hs [cytosol] | several | - | - | -
Liver_PCHOLDOC_HSABCt | Liver_h2o [cytosol] + Liver_atp [cytosol] + Liver_pcholdoc_hs [cytosol] → Liver_h [cytosol] + Liver_adp [cytosol] + Liver_pi [cytosol] + Liver_pcholdoc_hs [extracellular space] | several | - | ABCB4 or ABCA1 or ATP8B1 or ATP8B2 or ATP10A | -
Liver_PCHOLDOC_HSt1e | Liver_pcholdoc_hs [extracellular space] → Liver_pcholdoc_hs [cytosol] | several | - | - | -
Liver_PCHOLEIC_HSABCt | Liver_h2o [cytosol] + Liver_atp [cytosol] + Liver_pcholeic_hs [cytosol] → Liver_h [cytosol] + Liver_adp [cytosol] + Liver_pi [cytosol] + Liver_pcholeic_hs [extracellular space] | several | - | ABCB4 or ABCA1 or ATP8B1 or ATP8B2 or ATP10A | -
Liver_PCHOLEIC_HSt1e | Liver_pcholeic_hs [extracellular space] → Liver_pcholeic_hs [cytosol] | several | - | - | -
Liver_PCHOLET_HSABCt | Liver_h2o [cytosol] + Liver_atp [cytosol] + Liver_pcholet_hs [cytosol] → Liver_h [cytosol] + Liver_adp [cytosol] + Liver_pi [cytosol] + Liver_pcholet_hs [extracellular space] | several | - | ABCB4 or ABCA1 or ATP8B1 or ATP8B2 or ATP10A | -
Liver_PCHOLET_HSt1e | Liver_pcholet_hs [extracellular space] → Liver_pcholet_hs [cytosol] | several | - | - | -
Liver_PCHOLHEP_HSABCt | Liver_h2o [cytosol] + Liver_atp [cytosol] + Liver_pcholhep_hs [cytosol] → Liver_h [cytosol] + Liver_adp [cytosol] + Liver_pi [cytosol] + Liver_pcholhep_hs [extracellular space] | several | - | ABCB4 or ABCA1 or ATP8B1 or ATP8B2 or ATP10A | -
Liver_PCHOLHEP_HSt1e | Liver_pcholhep_hs [extracellular space] → Liver_pcholhep_hs [cytosol] | several | - | - | -
Liver_PCHOLLINL_HSABCt | Liver_h2o [cytosol] + Liver_atp [cytosol] + Liver_pchollinl_hs [cytosol] → Liver_h [cytosol] + Liver_adp [cytosol] + Liver_pi [cytosol] + Liver_pchollinl_hs [extracellular space] | several | - | ABCB4 or ABCA1 or ATP8B1 or ATP8B2 or ATP10A | -
Liver_PCHOLLINL_HSt1e | Liver_pchollinl_hs [extracellular space] → Liver_pchollinl_hs [cytosol] | several | - | - | -
Liver_PCHOLMYR_HsABCt | Liver_h2o [cytosol] + Liver_atp [cytosol] + Liver_pcholmyr_hs [cytosol] → Liver_h [cytosol] + Liver_adp [cytosol] + Liver_pi [cytosol] + Liver_pcholmyr_hs [extracellular space] | several | - | ABCB4 or ABCA1 or ATP8B1 or ATP8B2 or ATP10A | -
Liver_PCHOLMYR_Hst1e | Liver_pcholmyr_hs [extracellular space] → Liver_pcholmyr_hs [cytosol] | several | - | - | -
Liver_PCHOLN15_HSABCt | Liver_h2o [cytosol] + Liver_atp [cytosol] + Liver_pcholn15_hs [cytosol] → Liver_h [cytosol] + Liver_adp [cytosol] + Liver_pi [cytosol] + Liver_pcholn15_hs [extracellular space] | several | - | ABCB4 or ABCA1 or ATP8B1 or ATP8B2 or ATP10A | -
Liver_PCHOLN15_HSt1e | Liver_pcholn15_hs [extracellular space] → Liver_pcholn15_hs [cytosol] | several | - | - | -
Liver_PCHOLN183_HSABCt | Liver_h2o [cytosol] + Liver_atp [cytosol] + Liver_pcholn183_hs [cytosol] → Liver_h [cytosol] + Liver_adp [cytosol] + Liver_pi [cytosol] + Liver_pcholn183_hs [extracellular space] | several | - | ABCB4 or ABCA1 or ATP8B1 or ATP8B2 or ATP10A | -
Liver_PCHOLN183_HSt1e | Liver_pcholn183_hs [extracellular space] → Liver_pcholn183_hs [cytosol] | several | - | - | -
Liver_PCHOLN1836_HSABCt | Liver_h2o [cytosol] + Liver_atp [cytosol] + Liver_pcholn1836_hs [cytosol] → Liver_h [cytosol] + Liver_adp [cytosol] + Liver_pi [cytosol] + Liver_pcholn1836_hs [extracellular space] | several | - | ABCB4 or ABCA1 or ATP8B1 or ATP8B2 or ATP10A | -
Liver_PCHOLN1836_HSt1e | Liver_pcholn1836_hs [extracellular space] → Liver_pcholn1836_hs [cytosol] | several | - | - | -
Liver_PCHOLN19_HSABCt | Liver_h2o [cytosol] + Liver_atp [cytosol] + Liver_pcholn19_hs [cytosol] → Liver_h [cytosol] + Liver_adp [cytosol] + Liver_pi [cytosol] + Liver_pcholn19_hs [extracellular space] | several | - | ABCB4 or ABCA1 or ATP8B1 or ATP8B2 or ATP10A | -
Liver_PCHOLN19_HSt1e | Liver_pcholn19_hs [extracellular space] → Liver_pcholn19_hs [cytosol] | several | - | - | -
Liver_PCHOLN201_HSABCt | Liver_h2o [cytosol] + Liver_atp [cytosol] + Liver_pcholn201_hs [cytosol] → Liver_h [cytosol] + Liver_adp [cytosol] + Liver_pi [cytosol] + Liver_pcholn201_hs [extracellular space] | several | - | ABCB4 or ABCA1 or ATP8B1 or ATP8B2 or ATP10A | -
Liver_PCHOLN201_HSt1e | Liver_pcholn201_hs [extracellular space] → Liver_pcholn201_hs [cytosol] | several | - | - | -
Liver_PCHOLN203_HSABCt | Liver_h2o [cytosol] + Liver_atp [cytosol] + Liver_pcholn203_hs [cytosol] → Liver_h [cytosol] + Liver_adp [cytosol] + Liver_pi [cytosol] + Liver_pcholn203_hs [extracellular space] | several | - | ABCB4 or ABCA1 or ATP8B1 or ATP8B2 or ATP10A | -
Liver_PCHOLN203_HSt1e | Liver_pcholn203_hs [extracellular space] → Liver_pcholn203_hs [cytosol] | several | - | - | -
Liver_PCHOLN204_HSABCt | Liver_h2o [cytosol] + Liver_atp [cytosol] + Liver_pcholn204_hs [cytosol] → Liver_h [cytosol] + Liver_adp [cytosol] + Liver_pi [cytosol] + Liver_pcholn204_hs [extracellular space] | several | - | ABCB4 or ABCA1 or ATP8B1 or ATP8B2 or ATP10A | -
Liver_PCHOLN204_HSt1e | Liver_pcholn204_hs [extracellular space] → Liver_pcholn204_hs [cytosol] | several | - | - | -
Liver_PCHOLN205_HSABCt | Liver_h2o [cytosol] + Liver_atp [cytosol] + Liver_pcholn205_hs [cytosol] → Liver_h [cytosol] + Liver_adp [cytosol] + Liver_pi [cytosol] + Liver_pcholn205_hs [extracellular space] | several | - | ABCB4 or ABCA1 or ATP8B1 or ATP8B2 or ATP10A | -
Liver_PCHOLN205_HSt1e | Liver_pcholn205_hs [extracellular space] → Liver_pcholn205_hs [cytosol] | several | - | - | -
Liver_PCHOLN224_HSABCt | Liver_h2o [cytosol] + Liver_atp [cytosol] + Liver_pcholn224_hs [cytosol] → Liver_h [cytosol] + Liver_adp [cytosol] + Liver_pi [cytosol] + Liver_pcholn224_hs [extracellular space] | several | - | ABCB4 or ABCA1 or ATP8B1 or ATP8B2 or ATP10A | -
Liver_PCHOLN224_HSt1e | Liver_pcholn224_hs [extracellular space] → Liver_pcholn224_hs [cytosol] | several | - | - | -
Liver_PCHOLN225_HSABCt | Liver_h2o [cytosol] + Liver_atp [cytosol] + Liver_pcholn225_hs [cytosol] → Liver_h [cytosol] + Liver_adp [cytosol] + Liver_pi [cytosol] + Liver_pcholn225_hs [extracellular space] | several | - | ABCB4 or ABCA1 or ATP8B1 or ATP8B2 or ATP10A | -
Liver_PCHOLN225_HSt1e | Liver_pcholn225_hs [extracellular space] → Liver_pcholn225_hs [cytosol] | several | - | - | -
Liver_PCHOLN2254_HSABCt | Liver_h2o [cytosol] + Liver_atp [cytosol] + Liver_pcholn2254_hs [cytosol] → Liver_h [cytosol] + Liver_adp [cytosol] + Liver_pi [cytosol] + Liver_pcholn2254_hs [extracellular space] | several | - | ABCB4 or ABCA1 or ATP8B1 or ATP8B2 or ATP10A | -
Liver_PCHOLN2254_HSt1e | Liver_pcholn2254_hs [extracellular space] → Liver_pcholn2254_hs [cytosol] | several | - | - | -
Liver_PCHOLN264_HSABCt | Liver_h2o [cytosol] + Liver_atp [cytosol] + Liver_pcholn24_hs [cytosol] → Liver_h [cytosol] + Liver_adp [cytosol] + Liver_pi [cytosol] + Liver_pcholn24_hs [extracellular space] | several | - | ABCB4 or ABCA1 or ATP8B1 or ATP8B2 or ATP10A | -
Liver_PCHOLN264_HSt1e | Liver_pcholn24_hs [extracellular space] → Liver_pcholn24_hs [cytosol] | several | - | - | -
Liver_PCHOLOLE_HSABCt | Liver_h2o [cytosol] + Liver_atp [cytosol] + Liver_pcholole_hs [cytosol] → Liver_h [cytosol] + Liver_adp [cytosol] + Liver_pi [cytosol] + Liver_pcholole_hs [extracellular space] | several | - | ABCB4 or ABCA1 or ATP8B1 or ATP8B2 or ATP10A | -
Liver_PCHOLOLE_HSt1e | Liver_pcholole_hs [extracellular space] → Liver_pcholole_hs [cytosol] | several | - | - | -
Liver_PCHOLPALME_HSABCt | Liver_h2o [cytosol] + Liver_atp [cytosol] + Liver_pcholpalme_hs [cytosol] → Liver_h [cytosol] + Liver_adp [cytosol] + Liver_pi [cytosol] + Liver_pcholpalme_hs [extracellular space] | several | - | ABCB4 | -
Liver_PCHOLPALME_HSt1e | Liver_pcholpalme_hs [extracellular space] → Liver_pcholpalme_hs [cytosol] | several | - | - | -
Liver_PCHOLSTE_HSABCt | Liver_h2o [cytosol] + Liver_atp [cytosol] + Liver_pcholste_hs [cytosol] → Liver_h [cytosol] + Liver_adp [cytosol] + Liver_pi [cytosol] + Liver_pcholste_hs [extracellular space] | several | - | ABCB4 or ABCA1 or ATP8B1 or ATP8B2 or ATP10A | -
Liver_PCHOLSTE_HSt1e | Liver_pcholste_hs [extracellular space] → Liver_pcholste_hs [cytosol] | several | - | - | -
Liver_Pe13_HSABCt | Liver_h2o [cytosol] + Liver_atp [cytosol] + Liver_pe13_hs [cytosol] → Liver_h [cytosol] + Liver_adp [cytosol] + Liver_pi [cytosol] + Liver_pe13_hs [extracellular space] | several | - | ATP11A or ATP11C | -
Liver_EX_pe13_hs(e)_[bc] | Liver_pe13_hs [extracellular space] ⇌ pe13_hs [bc] | several | - | - | -
Kidney_EX_pe13_hs(e)_[bc] | pe13_hs [bc] → Kidney_pe13_hs [extracellular space] | several | - | - | -
Kidney_EX_pe13_hs(e)_[u] | Kidney_pe13_hs [extracellular space] → pe13_hs [compartment u] | several | - | - | -
Kidney_EX_pe13_hs(e)_[bcK] | Kidney_pe13_hs [extracellular space] → Kidney_pe13_hs [bcK] | several | - | - | -
Kidney_EX_pe13_hs[bcK]_[bc] | Kidney_pe13_hs [bcK] → pe13_hs [bc] | several | - | - | -
Colon_EX_pe13_hs(e)_[bc] | pe13_hs [bc] → Colon_pe13_hs [extracellular space] | several | - | - | -
Colon_Pe13_HSt1e | Colon_pe13_hs [extracellular space] → Colon_pe13_hs [cytosol] | several | - | - | -
Colon_Pe13_HSABCt | Colon_h2o [cytosol] + Colon_atp [cytosol] + Colon_pe13_hs [cytosol] → Colon_h [cytosol] + Colon_adp [cytosol] + Colon_pi [cytosol] + Colon_pe13_hs [extracellular space] | several | - | ATP11A or ATP11C | -
Liver_PEPALM_HSASBCt | Liver_h2o [cytosol] + Liver_atp [cytosol] + Liver_pcholpalm_hs [cytosol] → Liver_h [cytosol] + Liver_adp [cytosol] + Liver_pi [cytosol] + Liver_pcholpalm_hs [extracellular space] | several | - | ABCB4 or ABCA1 or ATP8B1 or ATP8B2 or ATP10A | -
Liver_PEPALM_HSt1e | Liver_pcholpalm_hs [extracellular space] → Liver_pcholpalm_hs [cytosol] | several | - | - | -
Liver_PPP9ABCte | Liver_h2o [cytosol] + Liver_atp [cytosol] + Liver_ppp9 [cytosol] → Liver_h [cytosol] + Liver_adp [cytosol] + Liver_pi [cytosol] + Liver_ppp9 [extracellular space] | several | - | ABCG2 | -
Liver_SPHS1Pt2e | Liver_h2o [cytosol] + Liver_atp [cytosol] + Liver_sphs1p [cytosol] → Liver_h [cytosol] + Liver_adp [cytosol] + Liver_pi [cytosol] + Liver_sphs1p [extracellular space] | several | - | ABCC1 or ABCA1 | -
Liver_SPHS1Pte | Liver_sphs1p [cytosol] ⇌ Liver_sphs1p [extracellular space] | several | - | - | -
Liver_DHEAte | Liver_h2o [cytosol] + Liver_atp [cytosol] + Liver_dhea [cytosol] → Liver_h [cytosol] + Liver_adp [cytosol] + Liver_pi [cytosol] + Liver_dhea [extracellular space] | several | - | - | -
Liver_EX_dhea(e)_[bc] | Liver_dhea [extracellular space] ⇌ dhea [bc] | several | - | - | -
Kidney_EX_dhea(e)_[bc] | dhea [bc] → Kidney_dhea [extracellular space] | several | - | - | -
Kidney_EX_dhea(e)_[u] | Kidney_dhea [extracellular space] → dhea [compartment u] | several | - | - | -
Kidney_EX_dhea(e)_[bcK] | Kidney_dhea [extracellular space] → Kidney_dhea [bcK] | several | - | - | -
Kidney_EX_dhea[bcK]_[bc] | Kidney_dhea [bcK] → dhea [bc] | several | - | - | -
BBB_DHEA[CSF]upt | dhea [bc] → dhea [csf] | several | - | - | -
BBB_DHEA[CSF]exp | dhea [csf] → dhea [bc] | several | - | - | -
Liver_ANDRSTANDRtr | Liver_h2o [cytosol] + Liver_atp [cytosol] + Liver_andrstandn [endoplasmic reticulum] → Liver_h [cytosol] + Liver_adp [cytosol] + Liver_pi [cytosol] + Liver_andrstandn [cytosol] | several | - | - | -
Liver_ESTRONEte | Liver_h2o [cytosol] + Liver_atp [cytosol] + Liver_estrone [cytosol] → Liver_h [cytosol] + Liver_adp [cytosol] + Liver_pi [cytosol] + Liver_estrone [extracellular space] | several | - | - | -
Liver_EX_estrone(e)_[bc] | Liver_estrone [extracellular space] ⇌ estrone [bc] | several | - | - | -
Kidney_EX_estrone(e)_[bc] | estrone [bc] → Kidney_estrone [extracellular space] | several | - | - | -
Kidney_EX_estrone(e)_[u] | Kidney_estrone [extracellular space] → estrone [compartment u] | several | - | - | -
Kidney_EX_estrone(e)_[bcK] | Kidney_estrone [extracellular space] → Kidney_estrone [bcK] | several | - | - | -
Kidney_EX_estrone[bcK]_[bc] | Kidney_estrone [bcK] → estrone [bc] | several | - | - | -
Liver_C05298te | Liver_h2o [cytosol] + Liver_atp [cytosol] + Liver_C05298 [cytosol] → Liver_h [cytosol] + Liver_adp [cytosol] + Liver_pi [cytosol] + Liver_C05298 [extracellular space] | several | - | - | -
Liver_EX_C05298(e)_[bc] | Liver_C05298 [extracellular space] ⇌ C05298 [bc] | several | - | - | -
Kidney_EX_C05298(e)_[bc] | C05298 [bc] → Kidney_C05298 [extracellular space] | several | - | - | -
Kidney_EX_C05298(e)_[u] | Kidney_C05298 [extracellular space] → C05298 [compartment u] | several | - | - | -
Kidney_EX_C05298(e)_[bcK] | Kidney_C05298 [extracellular space] → Kidney_C05298 [bcK] | several | - | - | -
Kidney_EX_C05298[bcK]_[bc] | Kidney_C05298 [bcK] → C05298 [bc] | several | - | - | -
Liver_CE2047te | Liver_h2o [cytosol] + Liver_atp [cytosol] + Liver_CE2047 [cytosol] → Liver_h [cytosol] + Liver_adp [cytosol] + Liver_pi [cytosol] + Liver_CE2047 [extracellular space] | several | - | - | -
Liver_EX_CE2047(e)_[bc] | Liver_CE2047 [extracellular space] ⇌ CE2047 [bc] | several | - | - | -
Kidney_EX_CE2047(e)_[bc] | CE2047 [bc] → Kidney_CE2047 [extracellular space] | several | - | - | -
Kidney_EX_CE2047(e)_[bcK] | Kidney_CE2047 [extracellular space] → Kidney_CE2047 [bcK] | several | - | - | -
Kidney_EX_CE2047[bcK]_[bc] | Kidney_CE2047 [bcK] → CE2047 [bc] | several | - | - | -
BBB_CE2047[CSF]upt | CE2047 [bc] → CE2047 [csf] | several | - | - | -
BBB_CE2047[CSF]exp | CE2047 [csf] → CE2047 [bc] | several | - | - | -
Kidney_EX_CE2047(e)_[u] | Kidney_CE2047 [extracellular space] → CE2047 [compartment u] | several | - | - | -
Liver_CE5025t | Liver_h2o [cytosol] + Liver_atp [cytosol] + Liver_CE5025 [cytosol] → Liver_h [cytosol] + Liver_adp [cytosol] + Liver_pi [cytosol] + Liver_CE5025 [extracellular space] | several | - | RALBP1 or ABCC1 | -
Liver_CA24Gte | Liver_h2o [cytosol] + Liver_atp [cytosol] + Liver_ca24g [cytosol] → Liver_h [cytosol] + Liver_adp [cytosol] + Liver_pi [cytosol] + Liver_ca24g [extracellular space] | several | - | ABCC3 or ABCC3 or ABCC3 or ABCC2 or ABCG2 | -
Liver_CDCA24Gte | Liver_h2o [cytosol] + Liver_atp [cytosol] + Liver_cdca24g [cytosol] → Liver_h [cytosol] + Liver_adp [cytosol] + Liver_pi [cytosol] + Liver_cdca24g [extracellular space] | several | - | ABCC3 or ABCB11 or ABCC3 or ABCC3 or ABCC2 or ABCG2 | -
Liver_CDCA3Gte | Liver_h2o [cytosol] + Liver_atp [cytosol] + Liver_cdca3g [cytosol] → Liver_h [cytosol] + Liver_adp [cytosol] + Liver_pi [cytosol] + Liver_cdca3g [extracellular space] | several | - | ABCC3 or ABCB11 or ABCC3 or ABCC3 or ABCC2 or ABCG2 | -
Liver_DCA24Gte | Liver_h2o [cytosol] + Liver_atp [cytosol] + Liver_dca24g [cytosol] → Liver_h [cytosol] + Liver_adp [cytosol] + Liver_pi [cytosol] + Liver_dca24g [extracellular space] | several | - | ABCC3 or ABCB11 or ABCC3 or ABCC3 or ABCC2 or ABCG2 | -
Liver_DCA3Gte | Liver_h2o [cytosol] + Liver_atp [cytosol] + Liver_dca3g [cytosol] → Liver_h [cytosol] + Liver_adp [cytosol] + Liver_pi [cytosol] + Liver_dca3g [extracellular space] | several | - | ABCC3 or ABCB11 or ABCC3 or ABCC3 or ABCC2 or ABCG2 | -
Liver_HCA24Gte | Liver_h2o [cytosol] + Liver_atp [cytosol] + Liver_hca24g [cytosol] → Liver_h [cytosol] + Liver_adp [cytosol] + Liver_pi [cytosol] + Liver_hca24g [extracellular space] | several | - | ABCC3 or ABCB11 or ABCC3 or ABCC3 or ABCC2 or ABCG2 | -
Liver_HCA6Gte | Liver_h2o [cytosol] + Liver_atp [cytosol] + Liver_hca6g [cytosol] → Liver_h [cytosol] + Liver_adp [cytosol] + Liver_pi [cytosol] + Liver_hca6g [extracellular space] | several | - | ABCC3 or ABCB11 or ABCC3 or ABCC3 or ABCC2 or ABCG2 | -
Liver_ESTRIOLATP[bdL] | Liver_h2o [cytosol] + Liver_atp [cytosol] + Liver_estriol [cytosol] → Liver_h [cytosol] + Liver_adp [cytosol] + Liver_pi [cytosol] + Liver_estriol [bdL] | several | - | - | -
Liver_EX_estriol[bdL]_[bd] | Liver_estriol [bdL] → estriol [bd] | several | - | - | -
Gall_EX_estriol[bdG]_[bd] | Gall_estriol [bdG] ⇌ estriol [bd] | several | - | - | -
BileDuct_EX_estriol[bd]_[luSI] | estriol [bd] → estriol [luSI] | several | - | - | - Closed in the default model.
SI_EX_estriol[luSI]_[luLI] | estriol [luSI] → estriol [luLI] | several | - | - | -
LI_EX_estriol[luLI]_[fe] | estriol [luLI] → estriol [fe] | several | - | - | -
Liver_ESTRONEGLCt[bdL] | Liver_h2o [cytosol] + Liver_atp [cytosol] + Liver_estroneglc [cytosol] → Liver_h [cytosol] + Liver_adp [cytosol] + Liver_pi [cytosol] + Liver_estroneglc [bdL] | several | - | ABCC3 or ABCC3 or ABCC3 | -
Liver_EX_estroneglc[bdL]_[bd] | Liver_estroneglc [bdL] → estroneglc [bd] | several | - | - | -
BileDuct_EX_estroneglc[bd]_[luSI] | estroneglc [bd] → estroneglc [luSI] | several | - | - | - Closed in the default model.
SI_EX_estroneglc[luSI]_[luLI] | estroneglc [luSI] → estroneglc [luLI] | several | - | - | -
LI_EX_estroneglc[luLI]_[fe] | estroneglc [luLI] → estroneglc [fe] | several | - | - | -
Liver_ESTRAABCtc[bpL] | Liver_h2o [cytosol] + Liver_atp [cytosol] + Liver_estradiolglc [bpL] → Liver_h [cytosol] + Liver_adp [cytosol] + Liver_pi [cytosol] + Liver_estradiolglc [cytosol] | several | - | ABCA8 | -
Liver_SPHMYLN_HsATPte[bpL] | Liver_h2o [cytosol] + Liver_atp [cytosol] + Liver_sphmyln_hs [cytosol] → Liver_h [cytosol] + Liver_adp [cytosol] + Liver_pi [cytosol] + Liver_sphmyln_hs [bpL] | several | - | ABCB1 or ABCC1 | -
Liver_LEUKTRB4WCOOHt | Liver_h2o [cytosol] + Liver_atp [cytosol] + Liver_leuktrB4wcooh [cytosol] → Liver_h [cytosol] + Liver_adp [cytosol] + Liver_pi [cytosol] + Liver_leuktrB4wcooh [extracellular space] | several | - | - | -
Liver_EX_leuktrB4wcooh(e)_[bc] | Liver_leuktrB4wcooh [extracellular space] ⇌ leuktrB4wcooh [bc] | several | - | - | -
Kidney_EX_leuktrB4wcooh(e)_[bc] | leuktrB4wcooh [bc] → Kidney_leuktrB4wcooh [extracellular space] | several | - | - | -
Kidney_EX_leuktrB4wcooh(e)_[u] | Kidney_leuktrB4wcooh [extracellular space] → leuktrB4wcooh [compartment u] | several | - | - | -
Kidney_EX_leuktrB4wcooh(e)_[bcK] | Kidney_leuktrB4wcooh [extracellular space] → Kidney_leuktrB4wcooh [bcK] | several | - | - | -
Kidney_EX_leuktrB4wcooh[bcK]_[bc] | Kidney_leuktrB4wcooh [bcK] → leuktrB4wcooh [bc] | several | - | - | -
RBC_EX_leuktrB4wcooh(e)_[bc] | RBC_leuktrB4wcooh [extracellular space] ⇌ leuktrB4wcooh [bc] | several | - | - | -
BBB_LEUKTRB4WCOOH[CSF]upt | leuktrB4wcooh [bc] → leuktrB4wcooh [csf] | several | - | - | -
BBB_LEUKTRB4WCOOH[CSF]exp | leuktrB4wcooh [csf] → leuktrB4wcooh [bc] | several | - | - | -
Liver_PEOLE_HSABCt | Liver_h2o [cytosol] + Liver_atp [cytosol] + Liver_peole_hs [cytosol] → Liver_h [cytosol] + Liver_adp [cytosol] + Liver_pi [cytosol] + Liver_peole_hs [extracellular space] | several | - | ATP11A or ATP11C | -
Liver_EX_peole_hs(e)_[bc] | Liver_peole_hs [extracellular space] ⇌ peole_hs [bc] | several | - | - | -
Kidney_EX_peole_hs(e)_[bc] | peole_hs [bc] → Kidney_peole_hs [extracellular space] | several | - | - | -
Kidney_EX_peole_hs(e)_[bcK] | Kidney_peole_hs [extracellular space] → Kidney_peole_hs [bcK] | several | - | - | -
Kidney_EX_peole_hs[bcK]_[bc] | Kidney_peole_hs [bcK] → peole_hs [bc] | several | - | - | -
Colon_EX_peole_hs(e)_[bc] | peole_hs [bc] → Colon_peole_hs [extracellular space] | several | - | - | -
Colon_PEOLE_HSt1e | Colon_peole_hs [extracellular space] → Colon_peole_hs [cytosol] | several | - | - | -
Colon_PEOLE_HSABCt | Colon_h2o [cytosol] + Colon_atp [cytosol] + Colon_peole_hs [cytosol] → Colon_h [cytosol] + Colon_adp [cytosol] + Colon_pi [cytosol] + Colon_peole_hs [extracellular space] | several | - | ATP11A or ATP11C | -
Gall_EX_peole_hs(e)_[bc] | peole_hs [bc] → Gall_peole_hs [extracellular space] | several | - | - | -
Gall_PEOLE_HSt1e | Gall_peole_hs [extracellular space] → Gall_peole_hs [cytosol] | several | - | - | -
Gall_PEOLE_HSABCt | Gall_h2o [cytosol] + Gall_atp [cytosol] + Gall_peole_hs [cytosol] → Gall_h [cytosol] + Gall_adp [cytosol] + Gall_pi [cytosol] + Gall_peole_hs [extracellular space] | several | - | ATP11A or ATP11C | -
CD4Tcells_EX_peole_hs(e)_[bc] | CD4Tcells_peole_hs [extracellular space] ⇌ peole_hs [bc] | several | - | - | -
Kidney_EX_peole_hs(e)_[u] | Kidney_peole_hs [extracellular space] → peole_hs [compartment u] | several | - | - | -
Liver_EX_h2o(e)_[bc] | Liver_h2o [extracellular space] ⇌ H2O [bc] | several | - | - | -

Subsystem: Transport